One subsystem of AGORA2 Enterococcus faecalis TX0630, a genome-scale metabolic model of Enterococcus faecalis TX0630, version 2.01: 177 reactions and 62 genes (part 2 of 2).

90. isotetradecanoyl-1-acylglycerol-3-phosphate O-acyltransferase, EC 2.3.1.51
   1-isotetradecanoyl-sn-glycerol 3-phosphate (12-methyl-tridecanoyl, iso-C14) + fa1coa,Iso-C14:0 CoA Isotetradecanoyl-CoA -> CoA + H+ + 1,2-diisotetradecanoyl-sn-glycerol 3-phosphate (12-methyl-tridecanoyl, iso-C14)  (cytosol)
   Genes: WP_002356461.1 or HMPREF9511_RS04820

91. isotetradecanoyl-phosphatidate cytidylyltransferase, EC 2.7.7.41
   CTP + H+ + 1,2-diisotetradecanoyl-sn-glycerol 3-phosphate (12-methyl-tridecanoyl, iso-C14) -> CDP-1,2-diisotetradecanoylglycerol (12-methyl-tridecanoyl, iso-C14) + Diphosphate  (cytosol)
   Genes: WP_002380622.1 or HMPREF9511_RS07285

92. isotetradecanoyl-CDPdiacylglycerolsn-glycerol-3-phosphate 3-phosphatidyltransferase, EC 2.7.8.5
   CDP-1,2-diisotetradecanoylglycerol (12-methyl-tridecanoyl, iso-C14) + Glycerol 3-phosphate -> CMP + H+ + Phosphatidylglycerophosphate (12-methyltridecanoyl, iso-C14)  (cytosol)
   Genes: HMPREF9511_RS17195 or WP_002365382.1

93. isotetradecanoyl-Phosphatidylglycerophosphate phosphohydrolase, EC 3.1.3.27
   H2O + Phosphatidylglycerophosphate (12-methyltridecanoyl, iso-C14) -> Phosphatidylglycerol (12-methyltridecanoyl, iso-C14) + phosphate  (cytosol)
   Genes: WP_002355457.1

94. isopentadecanoyl-glycerol-3-phosphate O-acyltransferase, EC 2.3.1.15
   Glycerol 3-phosphate + H+ + fa3coa,Iso-C15:0 CoA Isopentadecanoyl-CoA -> 1-isopentadecanoyl-sn-glycerol 3-phosphate (13-methyl-tetradecanoyl, iso-C15) + CoA  (cytosol)
   Genes: WP_002393385.1 or (HMPREF9511_RS14205 and HMPREF9511_RS17400)

95. isopentadecanoyl-1-acylglycerol-3-phosphate O-acyltransferase, EC 2.3.1.51
   1-isopentadecanoyl-sn-glycerol 3-phosphate (13-methyl-tetradecanoyl, iso-C15) + fa3coa,Iso-C15:0 CoA Isopentadecanoyl-CoA -> CoA + H+ + 1,2-diisopentadecanoyl-sn-glycerol 3-phosphate (13-methyl-tetradecanoyl, iso-C15)  (cytosol)
   Genes: HMPREF9511_RS04820 or WP_002356461.1

96. isopentadecanoyl-phosphatidate cytidylyltransferase, EC 2.7.7.41
   CTP + H+ + 1,2-diisopentadecanoyl-sn-glycerol 3-phosphate (13-methyl-tetradecanoyl, iso-C15) -> CDP-1,2-diisopentadecanoylglycerol (13-methyl-tetradecanoyl, iso-C15) + Diphosphate  (cytosol)
   Genes: HMPREF9511_RS07285 or WP_002380622.1

97. isopentadecanoyl-CDPdiacylglycerolsn-glycerol-3-phosphate 3-phosphatidyltransferase, EC 2.7.8.5
   CDP-1,2-diisopentadecanoylglycerol (13-methyl-tetradecanoyl, iso-C15) + Glycerol 3-phosphate -> CMP + H+ + Phosphatidylglycerophosphate (13-methyltetradecanoyl, iso-C15)  (cytosol)
   Genes: WP_002365382.1 or HMPREF9511_RS17195

98. isopentadecanoyl-Phosphatidylglycerophosphate phosphohydrolase, EC 3.1.3.27
   H2O + Phosphatidylglycerophosphate (13-methyltetradecanoyl, iso-C15) -> Phosphatidylglycerol (13-methyltetradecanoyl, iso-C15) + phosphate  (cytosol)
   Genes: WP_002355457.1

99. isohexadecanoyl-glycerol-3-phosphate O-acyltransferase, EC 2.3.1.15
   Glycerol 3-phosphate + H+ + fa6coa,Iso-C16:0 CoA Isohexadecanoyl-CoA -> 1-isohexadecanoyl-sn-glycerol 3-phosphate (14-methyl-pentadecanoyl, iso-C16) + CoA  (cytosol)
   Genes: WP_002393385.1 or (HMPREF9511_RS17400 and HMPREF9511_RS14205)

100. isohexadecanoyl-1-acylglycerol-3-phosphate O-acyltransferase, EC 2.3.1.51
   1-isohexadecanoyl-sn-glycerol 3-phosphate (14-methyl-pentadecanoyl, iso-C16) + fa6coa,Iso-C16:0 CoA Isohexadecanoyl-CoA -> CoA + H+ + 1,2-diisohexadecanoyl-sn-glycerol 3-phosphate (14-methyl-pentadecanoyl, iso-C16)  (cytosol)
   Genes: WP_002356461.1 or HMPREF9511_RS04820

101. isohexadecanoyl-phosphatidate cytidylyltransferase, EC 2.7.7.41
   CTP + H+ + 1,2-diisohexadecanoyl-sn-glycerol 3-phosphate (14-methyl-pentadecanoyl, iso-C16) -> CDP-1,2-diisohexadecanoylglycerol (14-methyl-pentadecanoyl, iso-C16) + Diphosphate  (cytosol)
   Genes: HMPREF9511_RS07285 or WP_002380622.1

102. isohexadecanoyl-CDPdiacylglycerolsn-glycerol-3-phosphate 3-phosphatidyltransferase, EC 2.7.8.5
   CDP-1,2-diisohexadecanoylglycerol (14-methyl-pentadecanoyl, iso-C16) + Glycerol 3-phosphate -> CMP + H+ + Phosphatidylglycerophosphate (14-methylpentadecanoyl, iso-C16)  (cytosol)
   Genes: HMPREF9511_RS17195 or WP_002365382.1

103. isohexadecanoyl-Phosphatidylglycerophosphate phosphohydrolase, EC 3.1.3.27
   H2O + Phosphatidylglycerophosphate (14-methylpentadecanoyl, iso-C16) -> Phosphatidylglycerol (14-methylpentadecanoyl, iso-C16) + phosphate  (cytosol)
   Genes: WP_002355457.1

104. isoheptadecanoyl-glycerol-3-phosphate O-acyltransferase, EC 2.3.1.15
   Glycerol 3-phosphate + fa11coa, Iso-C17:0 CoA Isoheptadecanoyl-CoA -> 1-isoheptadecanoyl-sn-glycerol 3-phosphate (15-methyl-hexadecanoyl, iso-C17) + CoA  (cytosol)
   Genes: WP_002393385.1 or (HMPREF9511_RS17400 and HMPREF9511_RS14205)

105. isoheptadecanoyl-1-acylglycerol-3-phosphate O-acyltransferase, EC 2.3.1.51
   1-isoheptadecanoyl-sn-glycerol 3-phosphate (15-methyl-hexadecanoyl, iso-C17) + fa11coa, Iso-C17:0 CoA Isoheptadecanoyl-CoA -> CoA + 1,2-diisoheptadecanoyl-sn-glycerol 3-phosphate (15-methyl-hexadecanoyl, iso-C17)  (cytosol)
   Genes: HMPREF9511_RS04820 or WP_002356461.1

106. isoheptadecanoyl-phosphatidate cytidylyltransferase, EC 2.7.7.41
   CTP + H+ + 1,2-diisoheptadecanoyl-sn-glycerol 3-phosphate (15-methyl-hexadecanoyl, iso-C17) -> CDP-1,2-diisoheptadecanoylglycerol (15-methyl-hexadecanoyl, iso-C17) + Diphosphate  (cytosol)
   Genes: HMPREF9511_RS07285 or WP_002380622.1

107. isoheptadecanoyl-CDPdiacylglycerolsn-glycerol-3-phosphate 3-phosphatidyltransferase, EC 2.7.8.5
   CDP-1,2-diisoheptadecanoylglycerol (15-methyl-hexadecanoyl, iso-C17) + Glycerol 3-phosphate -> CMP + H+ + Phosphatidylglycerophosphate (15-methyl-hexadecanoyl, iso-C17)  (cytosol)
   Genes: WP_002365382.1 or HMPREF9511_RS17195

108. isoheptadecanoyl-Phosphatidylglycerophosphate phosphohydrolase, EC 3.1.3.27
   H2O + Phosphatidylglycerophosphate (15-methyl-hexadecanoyl, iso-C17) -> Phosphatidylglycerol (15-methyl-hexadecanoyl, iso-C17) + phosphate  (cytosol)
   Genes: WP_002355457.1

109. isoheptadecanoyl-CDPdiacylglycerol-serine O-phosphatidyltransferase, EC 2.7.8.8
   CDP-1,2-diisoheptadecanoylglycerol (15-methyl-hexadecanoyl, iso-C17) + L-serine -> CMP + H+ + Phosphatidylserine (15-methyl-hexadecanoyl, iso-C17)  (cytosol)

110. isoheptadecanoyl-phosphatidylserine decarboxylase, EC 4.1.1.65
   H+ + Phosphatidylserine (15-methyl-hexadecanoyl, iso-C17) -> CO2 + Phosphatidylethanolamine (15-methyl-hexadecanoyl, iso-C17)  (cytosol)

111. isoheptadecanoyl-phosphatidic acid phosphatase, EC 3.1.3.4
   H2O + 1,2-diisoheptadecanoyl-sn-glycerol 3-phosphate (15-methyl-hexadecanoyl, iso-C17) -> 1,2-Diisoheptadecanoyl-sn-glycerol + phosphate  (cytosol)

112. isoheptadecanoyl-Diacylglycerol kinase, EC 2.7.1.107
   1,2-Diisoheptadecanoyl-sn-glycerol + ATP -> ADP + H+ + 1,2-diisoheptadecanoyl-sn-glycerol 3-phosphate (15-methyl-hexadecanoyl, iso-C17)  (cytosol)
   Genes: WP_002363181.1 or WP_002405745.1 or HMPREF9511_RS07680 or WP_002380662.1 or WP_002356498.1

113. glycerol-3-phosphate cytidylyltransferase, EC 2.7.7.39
   CTP + Glycerol 3-phosphate + H+ -> CDPglycerol + Diphosphate  (cytosol)
   Genes: HMPREF9511_RS15575 or WP_002360556.1

114. Glycerol-3-Phosphate Dehydrogenase (NAD), EC 1.1.1.94
   Glycerol 3-phosphate + NAD+ <-> Dihydroxyacetone phosphate + H+ + NADH  (cytosol)
   Genes: HMPREF9511_RS13685 or HMPREF9511_RS13685

115. Alkaline Phosphatase, EC 3.1.3.1
   Dihydroxyacetone phosphate + H2O -> glycerone + phosphate  (cytosol)
   Genes: HMPREF9511_RS13075 or WP_002393342.1 or WP_002393197.1 or WP_002371704.1

116. glycerol-3-phosphate dehydrogenase (NADP), EC 1.1.1.94
   Glycerol 3-phosphate + NADP+ -> Dihydroxyacetone phosphate + H+ + NADPH  (cytosol)
   Genes: HMPREF9511_RS13685 or HMPREF9511_RS13685

117. glycerol 3 phosphate oxidase, EC 1.1.3.21
   Glycerol 3-phosphate + O2 -> Dihydroxyacetone phosphate + Hydrogen peroxide  (cytosol)
   Genes: HMPREF9511_RS18675 or WP_002379559.1

118. Glycerophosphodiester glycerophosphohydrolase
   Glycerophosphodiester + H2O <-> Glycerol 3-phosphate + H+ + alcohol  (cytosol)
   Genes: WP_002393019.1

119. N-Acyl-L-amino-acid amidohydrolase
   N-Acyl-L-amino acid + H2O <-> R total + H+ + L-2-Amino acid  (cytosol)
   Genes: WP_002370129.1

120. 6-carboxyhexanoate-CoA ligase, EC 6.2.1.14
   ATP + CoA + Pimelate -> AMP + Pimeloyl-CoA + Diphosphate  (cytosol)

121. CTP:D-fructose-6-phosphate 1-phosphotransferase
   CTP + D-Fructose 6-phosphate <-> CDP + D-Fructose 1,6-bisphosphate + H+  (cytosol)
   Genes: HMPREF9511_RS12990

122. diacylglycerol kinase (n-C12:0), EC 2.7.1.107
   1,2-Diacyl-sn-glycerol (didodecanoyl, n-C12:0) + ATP -> ADP + H+ + 1,2-didodecanoyl-sn-glycerol 3-phosphate  (cytosol)
   Genes: WP_002356498.1 or WP_002405745.1 or WP_002363181.1 or WP_002380662.1 or HMPREF9511_RS07680

123. diacylglycerol kinase (n-C14:0), EC 2.7.1.107
   1,2-Diacyl-sn-glycerol (ditetradecanoyl, n-C14:0) + ATP -> ADP + H+ + 1,2-ditetradecanoyl-sn-glycerol 3-phosphate  (cytosol)
   Genes: WP_002356498.1 or WP_002405745.1 or WP_002363181.1 or HMPREF9511_RS07680 or WP_002380662.1

124. diacylglycerol kinase (n-C14:1), EC 2.7.1.107
   1,2-Diacyl-sn-glycerol (ditetradec-7-enoyl, n-C14:1) + ATP -> ADP + H+ + 1,2-ditetradec-7-enoyl-sn-glycerol 3-phosphate  (cytosol)
   Genes: HMPREF9511_RS07680 or WP_002380662.1 or WP_002363181.1 or WP_002405745.1 or WP_002356498.1

125. diacylglycerol kinase (n-C16:0), EC 2.7.1.107
   1,2-Diacyl-sn-glycerol (dihexadecanoyl, n-C16:0) + ATP -> ADP + H+ + 1,2-dihexadecanoyl-sn-glycerol 3-phosphate  (cytosol)
   Genes: WP_002356498.1 or HMPREF9511_RS07680 or WP_002380662.1 or WP_002405745.1 or WP_002363181.1

126. diacylglycerol kinase (n-C16:1), EC 2.7.1.107
   1,2-Diacyl-sn-glycerol (dihexadec-9-enoyl, n-C16:1) + ATP -> ADP + H+ + 1,2-dihexadec-9-enoyl-sn-glycerol 3-phosphate  (cytosol)
   Genes: HMPREF9511_RS07680 or WP_002380662.1 or WP_002405745.1 or WP_002363181.1 or WP_002356498.1

127. diacylglycerol kinase (n-C18:1), EC 2.7.1.107
   1,2-Diacyl-sn-glycerol (dioctadec-11-enoyl, n-C18:1) + ATP -> ADP + H+ + 1,2-dioctadec-11-enoyl-sn-glycerol 3-phosphate  (cytosol)
   Genes: WP_002363181.1 or WP_002405745.1 or HMPREF9511_RS07680 or WP_002380662.1 or WP_002356498.1

128. Ethanolamine-Phosphate Cytidylyltransferase, EC 2.7.7.14
   (2-Aminoethyl)phosphonate + CTP + H+ -> CMP-2-aminoethylphosphonate + Diphosphate  (cytosol)
   Genes: HMPREF9511_RS18375

129. Glycerol 1,2-cyclic phosphate 2-glycerophosphohydrolase
   Glycerol 1,2-cyclic phosphate + H2O <-> DL-Glyceryl 1-phosphate  (cytosol)
   Genes: WP_002393019.1

130. Glycerophosphodiester Phosphodiesterase (Glycerophosphocholine), EC 3.1.4.2, 3.1.4.46
   sn-Glycero-3-phosphocholine + H2O -> Choline + Glycerol 3-phosphate + H+  (cytosol)
   Genes: (HMPREF9511_RS12635 or HMPREF9511_RS11875 or WP_002363211.1 or HMPREF9511_RS18005 or WP_002380511.1 or WP_002364138.1 or HMPREF9511_RS08085) or WP_002393019.1

131. Choline dehydrogenase (NADP)
   Choline + NADP+ <-> betaine aldehyde + H+ + NADPH  (cytosol)
   Genes: WP_002380323.1 or HMPREF9511_RS14235 or WP_002380965.1 or HMPREF9511_RS16380

132. Choline Kinase, EC 2.7.1.32
   ATP + Choline -> ADP + choline phosphate(1-) + H+  (cytosol)
   Genes: WP_002363275.1 or HMPREF9511_RS16360

133. anteisopentadecanoyl-Diacylglycerol kinase, EC 2.7.1.107
   1,2-Dianteisopentadecanoyl-sn-glycerol + ATP -> ADP + H+ + 1,2-dianteisopentadecanoyl-sn-glycerol 3-phosphate (12-methyl-tetradecanoyl, anteiso-C15)  (cytosol)
   Genes: WP_002356498.1 or HMPREF9511_RS07680 or WP_002380662.1 or WP_002363181.1 or WP_002405745.1

134. isohexadecanoyl-Diacylglycerol kinase, EC 2.7.1.107
   1,2-Diisohexadecanoyl-sn-glycerol + ATP -> ADP + H+ + 1,2-diisohexadecanoyl-sn-glycerol 3-phosphate (14-methyl-pentadecanoyl, iso-C16)  (cytosol)
   Genes: WP_002363181.1 or WP_002405745.1 or HMPREF9511_RS07680 or WP_002380662.1 or WP_002356498.1

135. isopentadecanoyl-Diacylglycerol kinase, EC 2.7.1.107
   1,2-Diisopentadecanoyl-sn-glycerol + ATP -> ADP + H+ + 1,2-diisopentadecanoyl-sn-glycerol 3-phosphate (13-methyl-tetradecanoyl, iso-C15)  (cytosol)
   Genes: WP_002405745.1 or WP_002363181.1 or HMPREF9511_RS07680 or WP_002380662.1 or WP_002356498.1

136. isotetradecanoyl-Diacylglycerol kinase, EC 2.7.1.107
   1,2-Diisotetradecanoyl-sn-glycerol + ATP -> ADP + H+ + 1,2-diisotetradecanoyl-sn-glycerol 3-phosphate (12-methyl-tridecanoyl, iso-C14)  (cytosol)
   Genes: WP_002356498.1 or WP_002405745.1 or WP_002363181.1 or HMPREF9511_RS07680 or WP_002380662.1

137. Lysolecithin 2,3-acylmutase
   2-Acyl-Sn-Glycero-3-Phosphocholine <-> lysophosphatidylcholine  (cytosol)
   Genes: WP_002356936.1 or HMPREF9511_RS09205 or HMPREF9511_RS16940 or HMPREF9511_RS07620

138. Lysophospholipase L1 (2-acylglycerophosphoethanolamine, n-C12:0), EC 3.1.1.5
   1-Acyl-sn-glycero-3-phosphoethanolamine (n-C12:0) + H2O -> laurate + sn-Glycero-3-phosphoethanolamine + H+  (cytosol)
   Genes: HMPREF9511_RS17650

139. Glycerophosphodiester phosphodiesterase (Glycerophosphoethanolamine), EC 3.1.4.46
   sn-Glycero-3-phosphoethanolamine + H2O -> Ethanolamine + Glycerol 3-phosphate + H+  (cytosol)
   Genes: (HMPREF9511_RS08085 or WP_002364138.1 or HMPREF9511_RS12635 or HMPREF9511_RS11875 or WP_002363211.1 or WP_002380511.1 or HMPREF9511_RS18005) or WP_002393019.1

140. Lysophospholipase L1 (2-acylglycerophosphoethanolamine, n-C14:0), EC 3.1.1.5
   1-Acyl-sn-glycero-3-phosphoethanolamine (n-C14:0) + H2O -> sn-Glycero-3-phosphoethanolamine + H+ + tetradecanoate (n-C14:0)  (cytosol)
   Genes: HMPREF9511_RS17650

141. Lysophospholipase L1 (2-acylglycerophosphoethanolamine, n-C14:1), EC 3.1.1.5
   1-Acyl-sn-glycero-3-phosphoethanolamine (n-C14:1) + H2O -> sn-Glycero-3-phosphoethanolamine + H+ + tetradecenoate (n-C14:1)  (cytosol)
   Genes: HMPREF9511_RS17650

142. Lysophospholipase L1 (2-acylglycerophosphoethanolamine, n-C16:0), EC 3.1.1.5
   1-Acyl-sn-glycero-3-phosphoethanolamine (n-C16:0) + H2O -> sn-Glycero-3-phosphoethanolamine + H+ + Hexadecanoate (n-C16:0)  (cytosol)
   Genes: HMPREF9511_RS17650

143. Lysophospholipase L1 (2-acylglycerophosphoethanolamine, n-C16:1), EC 3.1.1.5
   1-Acyl-sn-glycero-3-phosphoethanolamine (n-C16:1) + H2O -> sn-Glycero-3-phosphoethanolamine + H+ + Hexadecenoate (n-C16:1)  (cytosol)
   Genes: HMPREF9511_RS17650

144. Lysophospholipase L1 (2-acylglycerophosphoethanolamine, n-C18:0), EC 3.1.1.5
   1-Acyl-sn-glycero-3-phosphoethanolamine (n-C18:0) + H2O -> sn-Glycero-3-phosphoethanolamine + H+ + octadecanoate (n-C18:0)  (cytosol)
   Genes: HMPREF9511_RS17650

145. Lysophospholipase L1 (2-acylglycerophosphoethanolamine, n-C18:1), EC 3.1.1.5
   1-Acyl-sn-glycero-3-phosphoethanolamine (n-C18:1) + H2O -> sn-Glycero-3-phosphoethanolamine + H+ + octadecenoate (n-C18:1)  (cytosol)
   Genes: HMPREF9511_RS17650

146. Lysophospholipase L1 (2-acylglycerophosphoglycerol, n-C12:0), EC 3.1.1.5
   1-Acyl-sn-glycero-3-phosphoglycerol (n-C12:0) + H2O -> laurate + Glycerophosphoglycerol + H+  (cytosol)
   Genes: HMPREF9511_RS17650

147. Glycerophosphodiester phosphodiesterase (Glycerophosphoglycerol), EC 3.1.4.46
   Glycerophosphoglycerol + H2O -> Glycerol 3-phosphate + Glycerol + H+  (cytosol)
   Genes: HMPREF9511_RS08085 or WP_002364138.1 or HMPREF9511_RS11875 or HMPREF9511_RS12635 or HMPREF9511_RS18005 or WP_002380511.1 or WP_002363211.1

148. Lysophospholipase L1 (2-acylglycerophosphoglycerol, n-C14:0), EC 3.1.1.5
   1-Acyl-sn-glycero-3-phosphoglycerol (n-C14:0) + H2O -> Glycerophosphoglycerol + H+ + tetradecanoate (n-C14:0)  (cytosol)
   Genes: HMPREF9511_RS17650

149. Lysophospholipase L1 (2-acylglycerophosphoglycerol, n-C14:1), EC 3.1.1.5
   1-Acyl-sn-glycero-3-phosphoglycerol (n-C14:1) + H2O -> Glycerophosphoglycerol + H+ + tetradecenoate (n-C14:1)  (cytosol)
   Genes: HMPREF9511_RS17650

150. Lysophospholipase L1 (2-acylglycerophosphoglycerol, n-C16:0), EC 3.1.1.5
   1-Acyl-sn-glycero-3-phosphoglycerol (n-C16:0) + H2O -> Glycerophosphoglycerol + H+ + Hexadecanoate (n-C16:0)  (cytosol)
   Genes: HMPREF9511_RS17650

151. Lysophospholipase L1 (2-acylglycerophosphoglycerol, n-C16:1), EC 3.1.1.5
   1-Acyl-sn-glycero-3-phosphoglycerol (n-C16:1) + H2O -> Glycerophosphoglycerol + H+ + Hexadecenoate (n-C16:1)  (cytosol)
   Genes: HMPREF9511_RS17650

152. Lysophospholipase L1 (2-acylglycerophosphoglycerol, n-C18:0), EC 3.1.1.5
   1-Acyl-sn-glycero-3-phosphoglycerol (n-C18:0) + H2O -> Glycerophosphoglycerol + H+ + octadecanoate (n-C18:0)  (cytosol)
   Genes: HMPREF9511_RS17650

153. Lysophospholipase L1 (2-acylglycerophosphoglycerol, n-C18:1), EC 3.1.1.5
   1-Acyl-sn-glycero-3-phosphoglycerol (n-C18:1) + H2O -> Glycerophosphoglycerol + H+ + octadecenoate (n-C18:1)  (cytosol)
   Genes: HMPREF9511_RS17650

154. Lysophospholipase L2 (2-acylglycerophosphotidate, n-C12:0), EC 3.1.1.5
   2-dodecanoyl-sn-glycerol 3-phosphate + H2O -> laurate + Glycerol 3-phosphate + 2 H+  (cytosol)
   Genes: HMPREF9511_RS17650

155. Lysophospholipase L2 (2-acylglycerophosphotidate, n-C14:0), EC 3.1.1.5
   2-tetradecanoyl-sn-glycerol 3-phosphate + H2O -> Glycerol 3-phosphate + 2 H+ + tetradecanoate (n-C14:0)  (cytosol)
   Genes: HMPREF9511_RS17650

156. Lysophospholipase L2 (2-acylglycerophosphotidate, n-C14:1), EC 3.1.1.5
   2-tetradec-7-enoyl-sn-glycerol 3-phosphate + H2O -> Glycerol 3-phosphate + 2 H+ + tetradecenoate (n-C14:1)  (cytosol)
   Genes: HMPREF9511_RS17650

157. Lysophospholipase L2 (2-acylglycerophosphotidate, n-C16:0), EC 3.1.1.5
   2-hexadecanoyl-sn-glycerol 3-phosphate + H2O -> Glycerol 3-phosphate + 2 H+ + Hexadecanoate (n-C16:0)  (cytosol)
   Genes: HMPREF9511_RS17650

158. Lysophospholipase L2 (2-acylglycerophosphotidate, n-C16:1), EC 3.1.1.5
   2-hexadec-9-enoyl-sn-glycerol 3-phosphate + H2O -> Glycerol 3-phosphate + 2 H+ + Hexadecenoate (n-C16:1)  (cytosol)
   Genes: HMPREF9511_RS17650

159. Lysophospholipase L2 (2-acylglycerophosphotidate, n-C18:0), EC 3.1.1.5
   2-octadecanoyl-sn-glycerol 3-phosphate + H2O -> Glycerol 3-phosphate + 2 H+ + octadecanoate (n-C18:0)  (cytosol)
   Genes: HMPREF9511_RS17650

160. Lysophospholipase L2 (2-acylglycerophosphotidate, n-C18:1), EC 3.1.1.5
   2-octadec-11-enoyl-sn-glycerol 3-phosphate + H2O -> Glycerol 3-phosphate + 2 H+ + octadecenoate (n-C18:1)  (cytosol)
   Genes: HMPREF9511_RS17650

161. Lysophospholipase L2 (2-acylglycerophosphoethanolamine, n-C12:0), EC 3.1.1.5
   2-Acyl-sn-glycero-3-phosphoethanolamine (n-C12:0) + H2O -> laurate + sn-Glycero-3-phosphoethanolamine + H+  (cytosol)
   Genes: HMPREF9511_RS17650

162. Lysophospholipase L2 (2-acylglycerophosphoethanolamine, n-C14:0), EC 3.1.1.5
   2-Acyl-sn-glycero-3-phosphoethanolamine (n-C14:0) + H2O -> sn-Glycero-3-phosphoethanolamine + H+ + tetradecanoate (n-C14:0)  (cytosol)
   Genes: HMPREF9511_RS17650

163. Lysophospholipase L2 (2-acylglycerophosphoethanolamine, n-C14:1), EC 3.1.1.5
   2-Acyl-sn-glycero-3-phosphoethanolamine (n-C14:1) + H2O -> sn-Glycero-3-phosphoethanolamine + H+ + tetradecenoate (n-C14:1)  (cytosol)
   Genes: HMPREF9511_RS17650

164. Lysophospholipase L2 (2-acylglycerophosphoethanolamine, n-C16:0), EC 3.1.1.5
   2-Acyl-sn-glycero-3-phosphoethanolamine (n-C16:0) + H2O -> sn-Glycero-3-phosphoethanolamine + H+ + Hexadecanoate (n-C16:0)  (cytosol)
   Genes: HMPREF9511_RS17650

165. Lysophospholipase L2 (2-acylglycerophosphoethanolamine, n-C16:1), EC 3.1.1.5
   2-Acyl-sn-glycero-3-phosphoethanolamine (n-C16:1) + H2O -> sn-Glycero-3-phosphoethanolamine + H+ + Hexadecenoate (n-C16:1)  (cytosol)
   Genes: HMPREF9511_RS17650

166. Lysophospholipase L2 (2-acylglycerophosphoethanolamine, n-C18:0), EC 3.1.1.5
   2-Acyl-sn-glycero-3-phosphoethanolamine (n-C18:0) + H2O -> sn-Glycero-3-phosphoethanolamine + H+ + octadecanoate (n-C18:0)  (cytosol)
   Genes: HMPREF9511_RS17650

167. Lysophospholipase L2 (2-acylglycerophosphoethanolamine, n-C18:1), EC 3.1.1.5
   2-Acyl-sn-glycero-3-phosphoethanolamine (n-C18:1) + H2O -> sn-Glycero-3-phosphoethanolamine + H+ + octadecenoate (n-C18:1)  (cytosol)
   Genes: HMPREF9511_RS17650

168. Lysophospholipase L2 (2-acylglycerophosphoglycerol, n-C12:0), EC 3.1.1.5
   2-Acyl-sn-glycero-3-phosphoglycerol (n-C12:0) + H2O -> laurate + Glycerophosphoglycerol + H+  (cytosol)
   Genes: HMPREF9511_RS17650

169. Lysophospholipase L2 (2-acylglycerophosphoglycerol, n-C14:0), EC 3.1.1.5
   2-Acyl-sn-glycero-3-phosphoglycerol (n-C14:0) + H2O -> Glycerophosphoglycerol + H+ + tetradecanoate (n-C14:0)  (cytosol)
   Genes: HMPREF9511_RS17650

170. Lysophospholipase L2 (2-acylglycerophosphoglycerol, n-C14:1), EC 3.1.1.5
   2-Acyl-sn-glycero-3-phosphoglycerol (n-C14:1) + H2O -> Glycerophosphoglycerol + H+ + tetradecenoate (n-C14:1)  (cytosol)
   Genes: HMPREF9511_RS17650

171. Lysophospholipase L2 (2-acylglycerophosphoglycerol, n-C16:0), EC 3.1.1.5
   2-Acyl-sn-glycero-3-phosphoglycerol (n-C16:0) + H2O -> Glycerophosphoglycerol + H+ + Hexadecanoate (n-C16:0)  (cytosol)
   Genes: HMPREF9511_RS17650

172. Lysophospholipase L2 (2-acylglycerophosphoglycerol, n-C16:1), EC 3.1.1.5
   2-Acyl-sn-glycero-3-phosphoglycerol (n-C16:1) + H2O -> Glycerophosphoglycerol + H+ + Hexadecenoate (n-C16:1)  (cytosol)
   Genes: HMPREF9511_RS17650

173. Lysophospholipase L2 (2-acylglycerophosphoglycerol, n-C18:0), EC 3.1.1.5
   2-Acyl-sn-glycero-3-phosphoglycerol (n-C18:0) + H2O -> Glycerophosphoglycerol + H+ + octadecanoate (n-C18:0)  (cytosol)
   Genes: HMPREF9511_RS17650

174. Lysophospholipase L2 (2-acylglycerophosphoglycerol, n-C18:1), EC 3.1.1.5
   2-Acyl-sn-glycero-3-phosphoglycerol (n-C18:1) + H2O -> Glycerophosphoglycerol + H+ + octadecenoate (n-C18:1)  (cytosol)
   Genes: HMPREF9511_RS17650

175. CTP:N-methylethanolamine-phosphate cytidylyltransferase
   N-methylethanolaminium phosphate(1-) + CTP + H+ <-> CDP-N-methylethanolamine + Diphosphate  (cytosol)
   Genes: WP_002380524.1 or WP_002380521.1 or HMPREF9511_RS11920

176. Phosphoethanolamine Cytidyltransferase, EC 2.7.7.14
   CTP + O-phosphonatoethanaminium(1-) + H+ -> CDP-ethanolamine(1-) + Diphosphate  (cytosol)
   Genes: HMPREF9511_RS18375

177. Alkyl Acylglycerol Phosphoethanolamine Transferase
   1-alkyl 2-acylglycerol + CDP-ethanolamine(1-) + H+ -> 1-alkyl 2-acylglycerol 3-phosphoethanolamine + CMP + H2O  (cytosol)
   Genes: HMPREF9511_RS15935 or WP_002380137.1

Subsystem: Glycerophospholipid metabolism